A KEGG organism pathway
Organism: Falco cherrug (Saker falcon) (Eukaryotes > Animals > Birds > Falconiformes)
The steps and any description are KEGG's general ones. This genome's genes are matched to them by orthology.

[Reactions]
* Sulfate => Adenylyl sulfate. ATP + Sulfate <=> Diphosphate + Adenylyl sulfate (R00529, EC 2.7.7.4). Catalysed by 3'-phosphoadenosine 5'-phosphosulfate synthase: PAPSS1 (102046966), PAPSS2 (102054704).
* Adenylyl sulfate => 3'-Phosphoadenylyl sulfate. ATP + Adenylyl sulfate <=> ADP + 3'-Phosphoadenylyl sulfate (R00509, EC 2.7.1.25). Catalysed by 3'-phosphoadenosine 5'-phosphosulfate synthase: PAPSS1, PAPSS2.

This pathway is Sulfur cycle - Falco cherrug (Saker falcon).
KEGG pathway fch01320
Class: Pathway map
